Cardiolipin Biosynthesis CL(20:3(11Z,14Z,17Z)/18:1(9Z)/18:0/20:4(5Z,8Z,11Z,14Z)) (SMP0321095)

Organism: Mus musculus
Category: Metabolite Pathway / Metabolic

Summary:
Cardiolipin (CL) is an important component of the inner mitochondrial membrane where it constitutes about 20% of the total lipid composition. It is essential for the optimal function of numerous enzymes that are involved in mitochondrial energy metabolism (Wikipedia). Cardiolipin biosynthesis occurs mainly in the mitochondria, but there also exists an alternative synthesis route for CDP-diacylglycerol that takes place in the endoplasmic reticulum. This second route may supplement this pathway. All membrane-localized enzymes are coloured dark green in the image. First, dihydroxyacetone phosphate (or glycerone phosphate) from glycolysis is used by the cytosolic enzyme glycerol-3-phosphate dehydrogenase [NAD(+)] to synthesize sn-glycerol 3-phosphate. Second, the mitochondrial outer membrane enzyme glycerol-3-phosphate acyltransferase esterifies an acyl-group to the sn-1 position of sn-glycerol 3-phosphate to form 1-acyl-sn-glycerol 3-phosphate (lysophosphatidic acid or LPA). Third, the enzyme 1-acyl-sn-glycerol-3-phosphate acyltransferase converts LPA into phosphatidic acid (PA or 1,2-diacyl-sn-glycerol 3-phosphate) by esterifying an acyl-group to the sn-2 position of the glycerol backbone. PA is then transferred to the inner mitochondrial membrane to continue cardiolipin synthesis. Fourth, magnesium-dependent phosphatidate cytidylyltransferase catalyzes the conversion of PA into CDP-diacylglycerol. Fifth, CDP-diacylglycerol--glycerol-3-phosphate 3-phosphatidyltransferase synthesizes phosphatidylglycerophosphate (PGP). Sixth, phosphatidylglycerophosphatase and protein-tyrosine phosphatase dephosphorylates PGP to form phosphatidylglycerol (PG). Last, cardiolipin synthase catalyzes the synthesis of cardiolipin by transferring a phosphatidyl group from a second CDP-diacylglycerol to PG. It requires a divalent metal cation cofactor.

Reactions among these elements:
1. Dihydroxyacetone phosphate + NADH => Glycerol 3-phosphate + NAD; catalysed by Glycerol-3-phosphate dehydrogenase [NAD(+)], cytoplasmic (Gpd1)

Proteins:
Glycerol-3-phosphate dehydrogenase [NAD(+)], cytoplasmic (Gpd1, P13707); Glycerol-3-phosphate dehydrogenase [NAD(+)], cytoplasmic (Gpd1, Q5DTS5); 1-Acyl-sn-glycerol-3-phosphate acyltransferase epsilon (Agpat5, Q9D1E8); 1-acyl-sn-glycerol-3-phosphate acyltransferase epsilon (Agpat5, Q8CGN6); Phosphatidate cytidylyltransferase 2 (Cds2, Q99L43); Phosphatidate cytidylyltransferase 2 (Cds2, Q6NSU1); CDP-diacylglycerol--glycerol-3-phosphate 3-phosphatidyltransferase, mitochondrial (Pgs1, Q8BHF7); CDP-diacylglycerol--glycerol-3-phosphate 3-phosphatidyltransferase, mitochondrial (Pgs1, Q8R4R7); Phosphatidylglycerophosphatase and protein-tyrosine phosphatase 1 (Ptpmt1, Q66GT5); Phosphatidylglycerophosphatase and protein-tyrosine phosphatase 1 (Ptpmt1, Q9D622); Glycerol-3-phosphate acyltransferase; Cardiolipin synthase

Genes in the diagram:
Gpam, Crls1

Metabolites:
CDP-DG(18:0/20:4(5Z,8Z,11Z,14Z)); Coenzyme A; Cytidine monophosphate; Cytidine triphosphate; Dihydroxyacetone phosphate; Eicosatrienoyl-CoA; Glycerol 3-phosphate; Hydrogen Ion; NAD; NADH; Oleoyl-CoA; PG(16:0/16:0); Phosphate; Pyrophosphate; Water

References:
PMID 3027100, PMID 3755721, PMID 3015943, PMID 1721057, PMID 16682971, PMID 16141072